UDP-N-acetylmuramoyl-pentapeptide biosynthesis II (lysine-containing) in Odoribacter splanchnicus DSM 20712
Subsystem of Generated by homology with MetaCyc database (JunGeng/Microbiota-D3), a genome-scale metabolic model of Odoribacter splanchnicus DSM 20712. It holds 7 reactions and 7 genes.

reaction | equation | compartment | EC | gene rule | PMID
glutamate racemase | L-glutamate ⇌ D-glutamate | system | 5.1.1.3 | murI [WP_013612342.1] | -
UDP-N-acetylmuramoylalanine--D-glutamate ligase;UDP-N-acetylmuramoyl-L-alaninemdashD-glutamate ligase | ATP + UDP-N-acetyl-alpha-D-muramoyl-L-alanine + D-glutamate → ADP + H+ + phosphate + UDP-N-acetyl-alpha-D-muramoyl-L-alanyl-D-glutamate | system | 6.3.2.9 | murD [WP_013611607.1] | -
UDP-N-acetylmuramoyl-L-alanyl-D-glutamate--L-lysine ligase;UDP-N-acetylmuramoyl-L-alanyl-D-glutamate--lysine ligase | ATP + L-lysine + UDP-N-acetyl-alpha-D-muramoyl-L-alanyl-D-glutamate → ADP + UDP-N-acetyl-alpha-D-muramoyl-L-alanyl-gamma-D-glutamyl-L-lysine + H+ + phosphate | system | 6.3.2.7 | CKW01_RS06795 [WP_013611609.1] | -
UDP-N-acetylmuramoyl-tripeptide--D-alanyl-D-alanine ligase | ATP + UDP-N-acetyl-alpha-D-muramoyl-L-alanyl-gamma-D-glutamyl-L-lysine + D-alanyl-D-alanine → ADP + UDP-N-acetyl-alpha-D-muramoyl-L-alanyl-gamma-D-glutamyl-L-lysyl-D-alanyl-D-alanine + H+ + phosphate | system | 6.3.2.10 | CKW01_RS16820 [WP_041557019.1] | -
UDP-N-acetylglucosamine 1-carboxyvinyltransferase;UDP-N-acetylglucosamine enolpyruvyl transferase | phosphoenolpyruvate + UDP-N-acetyl-alpha-D-glucosamine → phosphate + UDP-N-acetyl-alpha-D-glucosamine-enolpyruvate | system | 2.5.1.7 | murA [WP_013613258.1] | -
UDP-N-acetylenolpyruvylglucosamine reductase;UDP-N-acetylenolpyruvoylglucosamine reductase | NADPH + H+ + UDP-N-acetyl-alpha-D-glucosamine-enolpyruvate → NADP+ + UDP-N-acetyl-alpha-D-muramate | system | 1.3.1.98 | murB [WP_013613662.1] | -
UDP-N-acetylmuramatemdashL-alanine ligase;UDP-N-acetylmuramate--L-alanine ligase;UDP-N-acetylmuramoyl--L-alanine ligase | ATP + L-alanine + UDP-N-acetyl-alpha-D-muramate → ADP + UDP-N-acetyl-alpha-D-muramoyl-L-alanine + H+ + phosphate | system | 6.3.2.8 | murC [WP_013611604.1] | -

Genes: murI, CKW01_RS06795, CKW01_RS16820, murB, murA, murD, murC